Exchange/demand reaction in Mus musculus (part 2 of 2)
Subsystem of Mus musculus (SchroederLabWSU/ecMMU1868-TPS), a genome-scale metabolic model of Mus musculus. It holds 1785 reactions.

Boundary reactions, extracellular, leaves the system: Flavin Mononucleotide; Formyl-N-Acetyl-5-Methoxykynurenamine; Folate; Formate; N-Formimidoyl-L-Glutamate; D-Fructose; Iii3Fuc-Nlc6Cer; Lea Glycolipid; L-Fucose; (Gal)2 (GalNac)1 (Glc)1 (GlcNac)1 (LFuc)2 (Cer)1; Iv3-A-Neuac,Iii3-A-Fuc-Nlc4Cer; Iv3-A-Neu5Ac,Iii4-A-Fuc-Lc4Cer; Ley Glycolipid; V3Fuc,Iii3Fuc-Nlc6Cer; (Gal)4 (Glc)1 (GlcNac)3 (LFuc)3 (Cer)1; (Gal)3 (Glc)1 (GlcNac)2 (LFuc)3 (Cer)1; Leb Glycolipid; Lacto-N-Fucopentaosyl Iii Ceramide; (Gal)3 (Glc)1 (GlcNac)1 (LFuc)2 (Cer)1; Fucosyl Galactosylgloboside; Fumarate; fluvastatin; des-isopropyl-dihydro-fluvastatin-tetranor; des-isopropyl-dihydro-fluvastatin-tetranor-glucuronide; D-Glucose 1-Phosphate; Glycerophosphocholine; D-Galactose; Gal-GlcNac-Gal Globoside; D-Galactosamine; (Gal)3 (Glc)1 (GlcNac)1 (LFuc)1 (Cer)1; (Gal)4 (Glc)1 (GlcNac)2 (LFuc)1 (Cer)1; (Gal)6 (Glc)1 (GlcNac)3 (LFuc)2 (Cer)1; Gal-Gal-Gal-Gal-Gal-Glc-Cer; D-Galactosyl-N-Acylsphingosine; Galactitol; D-Glucosamine; Globoside; Glycocholic acid 3-sulfate; Glycochenodeoxycholic acid 3-sulfate; Glycocholate; N-Acetylneuraminosyl-D-Galactosyl-N-Acetyl-D-Galactosaminyl-(N-Acetylneuraminosyl)-D-Galactosyl-D-Glucosylceramide Dianion; Gd1Beta; Gd1C; GalNac-Beta1->4(Neuac-Alpha2->8Neuac2->3)Gal-Beta1->4Glc-Beta1->1'Cer; Gd3; Glycodeoxycholic acid 3-sulfate; Guanosine-5'-Diphosphate; glucuronide-conjugate of 3-methoxy-acetaminophen; D-Gluconate; D-Glucarate; D-Glucuronate; Beta Glucan-Glycocholate Complex; L-Glutamine; Glutaminyl-Asparaginyl-Glutamine; Glutaminyl-Histidyl-Histidine; Glutaminyl-Histidyl-Lysine; Glutaminyl-Lysyl-Lysine; Glutaminyl-Lysyl-Tryptophan; Glutaminyl-Prolyl-Glutamate; Glutaminyl-Tryptophanyl-Glutamate; Glutaminyl-Tyrosyl-Leucine; Beta Glucan-Taurocholic Acid Complex; Beta Glucan-Taurodeoxycholic Acid Complex; L-Glutamate; 5-L-Glutamyl-L-Alanine; Glutaminyl-Arginyl-Leucine; Glutaminyl-Asparaginyl-Leucine; Gamma-L-Glutamyl-L-Cysteine; Glutamyl-Glutamate; Glutamyl-Isoleucyl-Lysine; Glutamyl-Leucine; Glutamyl-Methionine; Glutamyl-Methioninyl-Histidine; D-Glucosyl-N-Acylsphingosine; Glutaconate; Glutamyl-Threonine; Glutamyl-Threonyl-Lysine; Glutamyl-Tryptophanyl-Alanine; Glyoxylate; Glycine; D-Glyceraldehyde; Glycine Betaine; Glycerol 2-Phosphate; Glycerol 3-Phosphate; D-Glycerate; (S)-Glycerate; Glycerol; Glycolate; Glycyl-Glycine; Glycogen, Structure 2 (Glycogenin-1,6-{7[1,4-Glc], 4[1,4-Glc]}); Glycogen, Structure 4 (Glycogenin-1,6-{2[1,4-Glc], [1,4-Glc]}); Glycogen, Structure 5 (Glycogenin-2[1,4-Glc]); Glycyl-Histidyl-Asparagine; Glycyl-Histidyl-Lysine; Glycylleucine; Glycyl-Lysyl-Cysteine; Glycyl-Lysyl-Phenylalanine; Glycyl-Phenylalanine; Glycylproline; Glycylsarcosine; Glycyl-Tyrosyl-Lysine; Glycyl-Valyl-Histidine; Gliclazide; Alpha-N-Acetylneuraminosyl-(2->3)-Beta-D-Galactosyl-(1->4)-Beta-D-Glucosylceramide; Guanosine-5'-Monophosphate; GlcNac-Alpha-1,4-Core 1; GlcNac-Alpha-1,4-Core 2; Gp1C; Gp1C Alpha; Glycophosphatidylinositol (Gpi) Signal Sequence (C-Terminal Peptide); Gq1B; Gq1Balpha; Guanosine; Gt1A; glucuronide-thiomethyl-acetaminophen conjugate; Glutathione Disulfide (Oxidized Glutathione); Reduced Glutathione; Guanosine-5'-Triphosphate; Guanine; Guanidinoacetic Acid; Glycoursodeoxycholic acid 3-sulfate; Gums; Guar Gum-Deoxyxholic Acid Complex; Guar Gum-Glycocholate Complex; Guar Gum-Taurocholic Acid Complex; Carbonic Acid; Hydrogen Peroxide; 3-Hydroxy-L-Kynurenine; Hyaluronan; Hyaluronan Biosynthesis, Precursor 1; Hyocholic acid-24glucuronide, HCA-24G; Hyocholic acid-6glucuronide, HCA-6G; Bicarbonate; Umbelliferone; L-Homocysteine; Hyodeoxycholic acid-24glucuronide, HDCA-24G; Hyodeoxycholic acid-6glucuronide, HDCA-6G; Hexadecanoate (N-C16:0); Hexadecenoate (N-C16:1); Palmitoleoyl-Carnitine; Trans-Hexadec-2-Enoyl Carnitine; High Density Lipoprotein; Heptadecanoyl Thanolamide (C17:0); 4-Hydroxyestradiol; Cerotic Acid; Hexadecenoyl Ethanolamide, C16:1-Ethanolamide (Delta 9); Hexadecanediocacid; (Z,Z,Z)-7,10,13-Hexadecatrienoic Acid; Hexanoyl-Glycine; Homogentisate.
Boundary reactions, extracellular, leaves the system: Histidyl-Arginyl-Cysteine; Histidyl-Arginyl-Serine; Histidyl-Aspartate; Histidyl-Cystyl-Cysteine; Histidyl-Glutaminyl-Alanine; Histidyl-Glutamate; Histidyl-Glutamyl-Glutamine; Histidyl-Lysyl-Lysine; Histidyl-Histidyl-Lysine; Histidyl-Lysyl-Alanine; Histidyl-Lysyl-Glutamate; Histidyl-Lysyl-Isoleucine; Histidyl-Lysyl-Threonine; Histidyl-Lysyl-Valine; Histidyl-Methionine; Histidyl-Methionyl-Glutamine; Histidyl-Phenylalanyl-Arginine; Histidyl-Prolyl-Lysine; Histamine; Histidyl-Tryptophanyl-Histidine; Homocarnosine; Homocitrulline; Hydroxy Nifedipine; L-Homoserine; Homovanillate; Margaric Acid; Trans-Delta-2-Heptadecanoic Acid; 4 Hydroxy Retinoic Acid; Heparan Sulfate Proteoglycan; 6 Alpha Hydroxy Taxol/ 6 Alpha Hydroxy Paclitaxel; Hexanoate (N-C6:0); Hypoxanthine; Hexanoyl Coenzyme A (N-C6:0Coenzyme A); Hyocholic acid; gamma-Muricholate; Hypotaurine; Iodide; ibuprofen-R; ibuprofen-S; ibuprofen acyl glucuronide; Isochenodeoxycholic acid; 3beta,7alpha-Dihydroxy-5beta-cholanic acid; Isocitric Acid; Intermediate Density Lipoprotein; L-Iduronate; Inosine-5'-Diphosphate; Isoleucyl-Arginyl-Isoleucine; Isoleucyl-Asparaginyl-Histidine; Isolecyl-Aspartate; Isolecyl-Glutaminyl-Glutamate; Isolecyl-Glycyl-Arginine; Isolecyl-Prolyl-Lysine; Isolecyl-Seryl-Arginine; Isolecyl-Tryptophanyl-Tyrosine; Imidazol-4-Ylacetate; Inosine-5'-Monophosphate; Indole-3-Acetate; Myo-Inositol; Inosine; Isochenodeoxycholic acid; 3beta,7alpha,12alpha-Trihydroxy-5beta-cholanic acid; 3'-hydroxy-iso-delta-4',5'-hydroxy acid form of lovastatin; Isomaltose, Brachiose; Itaconic Acid; Iinosine-5'-Triphosphate; Isovaleryl Carnitine; 2-Keto-3-Deoxy-D-Glycero-D-Galactononic Acid; Keratan Sulfate I, Degradation Product 1; Keratan Sulfate I; Keratan Sulfate Ii (Core 2-Linked); Keratan Sulfate Ii (Core 4-Linked); Kynurenic Acid; (S)-Lactate; Lanosterol; Lithocholic acid-24glucuronide, CDCA-24G; Lithocholic acid-3glucuronide, CDCA-3G; Lithocholic acid 3-sulfate; Lactose; Low Density Lipoprotein; Leucyl-Alanyl-Arginine; Leucyl-Asparaginyl-Aspartate; Leucyl-Aspartyl-Lysine; Leucyl-Glycine; Leukotriene A4; Leukotriene B4; W-Carboxy Leukotriene B4; W-Hydroxyl Leukotriene B4; Leukotriene C4; Leukotriene D4; Leukotriene E4; Leukotriene F4; Leucylleucine; Leucyl-Leucyl-Tryptophan; Leucyl-Proline; Leucyl-Prolyl-Arginine; Leucyl-Seryl-Tryptophan; Leucyl-Tryptophan; Leucyl-Tryptophanyl-Arginine; Leucyl-Tyrosyl-Tyrosine; Leucyl-Valine; Lignocerate; Limonene; Linoleoyl Ethanolamide; Lipoate; Linoelaidic Acid (All Trans C18:2); 6Z,9Z-Octadecadienoylcarnitine; Linoleate; Linoleyl Carnitine; Alpha-Linolenate; Gamma-Linolenate; Lipoamide; Losartan-E3174/ losartan-M6; Losartan-N1-glucuronide; Losartan; Losartan-M1; Losartan-M2; Losartan-M4 (glucuronide derivative); Losartan-M5; Losartan-N2-glucuronide / Losartan-M7; lovastatin lactone form; lovastatin-hydroxyacid form; Lysyl-Arginyl-Leucine; Lysyl-Cysteinyl-Histidine; Lysyl-Glutaminyl-Phenylalanine; Lysyl-Glutamyl-Glutamate; Lysyl-Lysyl-Lysine; Lysyl-Phenylalanyl-Isoleucine; Lysyl-Tryptophanyl-Arginine; Lysyl-Tyrosyl-Isoleucine; Lysyl-Valyl-Phenylalanine; Lysyl-Valyl-Tryptophan; M3Gacpail Prot Heparan Sulfate; Monoacylglycerol 2; 1-Arachidonoyl Glycerol; 1-Linoleoylglycerol; 1-Oleoylglycerol; 1-Palmitoylglycerol; 1-Stearoylglycerol; (S)-Malate; Malonyl Coenzyme A; Maltose; Maltoheptaose; Maltohexaose; Maltopentaose; Maltotriose; Maltotetraose; D-Mannose; Midazolam; Midazolam-glucuronide; Melatonin; ({[(mannosyl),(phosphoethanolaminyl)]-dimannosyl},{phosphoethanolaminyl})-mannosyl-glucosaminyl-acylphosphatidylinositol-Protein (M4B); Methanol; Metanephrine.
Boundary reactions, extracellular, leaves the system: acetaminophen-mercapturate-conjugate/N-acetyl-cysteine-acetaminophen; 3-Mercaptolactate-Cysteine Disulfide; Methionyl-Arginyl-Leucine; Methionyl-Asparaginyl-Tyrosine; Methionyl-Glutaminyl-Tyrosine; Methionyl-Glycyl-Arginine; Methionyl-Histidyl-Lysine; Methyl-Succinate; Methionyl-Methionyl-Isoleucine; Methionyl-Phenylalanyl-Arginine; Methionyl-Tryptophanyl-Phenylalanine; (R)-Mevalonate; Methyl-hydroxy-gliclazide; N(Tele)-Methylhistaminium; 1D-Myo-Inositol 1-Phosphate; 5,10-Methylenetetrahydrofolate; Methylammonium; Menaquinone-10; Menaquinone-11; Menaquinone-7; Menaquinone-8; Menaquinone-9; Methylglyoxal; Mevalonate-Lactone; N-Acetyl-Beta-D-Glucosaminyl-1,2-Alpha-D-Mannosyl-1,3-(N-Acetyl-Beta-D-Glucosaminyl-1,2-Alpha-D-Mannosyl-1,6)-(N-Acetyl-Beta-D-Glucosaminyl-1,4)-Beta-D-Mannosyl-1,4-N-Acetyl-Beta-D-Glucosaminyl-R; ((N-Acetyl-D-Glucosaminyl)5-(Alpha-D-Mannosyl)2-Beta-D-Mannosyl-Diacetylchitobiosyl)-L-Asparagine (Protein); N(8)-Acetylspermidine; Nicotinate; N-Acetylvanilalanine; Nicotinamide Adenine Dinucleotide; Nicotinamide Adenine Dinucleotide Phosphate; Nicotinamide; N-desmethyl-rosuvastatin; Nifedipine; acid metabolite of nifedipine; lactone form of nifedipine; Nitropyridine metabolite of nifedipine; hydroxy metabolite of nifedipine; Nicotinate D-Ribonucleotide; Nifedipine; Nitrite; Nitric Oxide; L-Normetanephrine; Naphthalene; Norepinephrine; Sulfate Derivative Of Norepinephrine; Nervonic Acid; N-(Omega)-Hydroxyarginine; Superoxide; 9-O-Acetylated Gd3; 9-O-Acetylated Gt3; Octadecanoate (N-C18:0); Octadecenoate (N-C18:1); Octanoate (N-C8:0); L-Oleoylcarnitine; Hydroxide Ion; Oleoyl Ethanolamide; Omeprazole; Naphthalene Epoxide; D-Ornithine; Ornithine; Orotidine 5'-Phosphate; Orotate; Oxalate; oxypurinol-1-riboside; oxypurinol-7-riboside; oxypurinol; Phosphatidate; Phenylacetate; 1-Alkyl 2-Acteylglycerol 3-Phosphocholine; 1-Arachidonoylglycerophosphoinositol; 1-Palmitoylglycerophosphoinositol; 1-Stearoylglycerophosphoinositol; Pantetheine 4-Phosphate; 2-Linoleoylglycerophosphocholine; 2-Oleoylglycerophosphocholine; 2-Palmitoylglycerophosphocholine; 2-Stearoylglycerophosphocholine; Phosphatidylcholine; 1-Arachidonoyl-Glycero-3-Phosphocholine; 1-Docosahexaenoylglycerophosphocholine; 1-Eicosadienoylglycerophosphocholine (Delta 11,14); 1-Eicosatrienoylglycerophosphocholine (Delta 11, 14, 17); 1-Heptadecanoylglycerophosphocholine; 1-Linoleoylglycerophosphocholine (Delta 9,12); 1-Myristoylglycerophosphocholine; 1-Octadeca-Trienoylglycerophosphocholine, Sn1-Lpc (18:3, Delta 6, 9, 12); 1-Octadeca-Trienoylglycerophosphocholine, Sn1-Lpc (18:3, Delta 9, 12, 15); 1-Nonadecanoylglycerophosphocholine, Sn1-Lpc (19:0); 1-Eicosenoylglycerophosphocholine (Delta 11) ,Sn1-Lpc (20:1); 1-Dihomo-Linolenoylglycerophosphocholine (20:3, Delta 8, 11, 14), Lysopc A C20:3; 1-Eicosatetraenoylglycerophosphocholine (Delta 8, 11, 14, 17), Sn1-Lpc (20:4); 1-Eicosapentenoylglycerophosphocholine (Delta 5, 8, 11, 14, 17), Sn1-Lpc (20:5); 1-Docosatetraenoylglycerophosphocholine (Delta 7, 10, 13, 16), Sn1-Lpc (22:4); 1-Docosapentenoylglycerophosphocholine (Delta 4, 7, 10, 13, 16), Sn1-Lpc (22:5)-W6; 1-Docosapentenoylglycerophosphocholine (Delta 7, 10, 13, 16, 19), Sn1-Lpc (22:5)-W3; 1-Docosahexenoylglycerophosphocholine (Delta 4, 7, 10, 13, 16, 19), Sn1-Lpc (22:6); 1-Lignocericylglycerophosphocholine (24:0), Lysopc A C24; Lysopc A C26:1 (Delta 5); Lysopc A C28:1 (Delta 5); Lysopc A C28:0; Lysophosphatidylcholine pool, average acyl composition; 1-Oleoylglycerophosphocholine (Delta 9); 1-Palmitoylglycerophosphocholine; 1-Palmitoleoylglycerophosphocholine (Delta 9); 1-Stearoylglycerophosphocholine; Erythro-5-Hydroxy-L-Lysine; Phosphocreatine; P-Cresol; O-Propanoylcarnitine; P-Cresol Sulfate; 1-Didecanoylglycerophosphoethanolamine (C12:0 Pe); 1-Tridecanoylglycerophosphoethanolamine (C13:0 Pe); 1-Myristoylglycerophosphoethanolamine (C14:0 Pe); 1-Pentadecanoylglycerophosphoethanolamine (C15:0 Pe); 1-Hexadecenoylglycerophosphoethanolamine (C16:1 Pe, Delta 9); 1-Heptadecanoylglycerophosphoethanolamine (C17:0 Pe); 1-Eicosatrienoylglycerophosphoethanolamine (Delta 11, 14, 17), Lpe (20:3); 1-Docosatetraenoyglycerophosphoethanolamine (22:4, Delta 7, 10, 13, 16); 1-Docosahexenoylglyceroethanolamine (Delta 4, 7, 10, 13, 16, 19), Lpe (22:6); 2-Linoleoylglycerophosphoethanolamine; Phosphatidylethanolamine; 1-Arachidonoyl-Sn-Glycero-3-Phosphoethanolamine; Pectin; Pectin-Deoxycholic Acid Complex; Pectin-Glycocholate Complex; Pectin-Taurocholic Acid Complex; 1-Dihomo-Linolenoylglycerophosphoethanolamine (20:3, Delta 8, 11, 14); 1-Linoleoylglycerophosphoethanolamine (Delta 9,12); Pentadecanoyl Thanolamide (C15:0); 1-Oleoylglycerophosphoethanolamine (Delta 9); Phosphoenolpyruvate; 1-Palmitoylglycerophosphoethanolamine; Peptidyl-L-Lysine; Perillyl Alcohol; 1-Stearoylglycerophosphoethanolamine; Phosphatidylglycerol; Phenylacetylglycine; (2S)-4-Carbamoyl-2-(2-Phenylacetamido)Butanoate; Phenylacetylglycine; Phenylalanyl-Asparaginyl-Methionine; Phenylalanyl-Aspartate; Phenylalanyl-Glutaminyl-Phenylalanine; Phenylalanyl-Leucine; Phenylalanyl-Leucyl-Aspartate; Phenylalanyl-Leucyl-Histidine; Phenylalanyl-Lysyl-Alanine; Phenylalanyl-Lysyl-Proline; Protoheme; Phenylalanyl-Phenylalanine.
Boundary reactions, extracellular, leaves the system: Phenylalanyl-Phenylalaninyl-Asparagine; Phenylalanyl-Phenylalaninyl-Threonine; Phenylalanyl-Prolyl-Arginine; Phenylalanyl-Seryl-Tryptophan; Phenylalanyl-Threonyl-Lysine; Phenylalanyl-Tryptophanyl-Leucine; Phenylalanyl-Tyrosine; Phenylalanyl-Tyrosinyl-Glutamine; Phenylalanyl-Tyrosinyl-Lysine; Phenyllactate; Phylloquinone; Keto-Phenylpyruvate; Phytanate; Palmitoylethanolamide; L-Palmitoylcarnitine; Propionate; Porphobilinogen; Diphosphate; Propionyl-Glycine; Protoporphyrin; Pregnenolone; Pregnenolone Sulfate; Progesterone; Pristanic Acid; L-Proline; Prolyl-Arginyl-Aspartate; Prolyl-Arginyl-Cysteine; Prolyl-Asparaginyl-Cysteine; Prolyl-Cysteine; des-isoproylpropionic-acid-fluvastatin; Prolyl-Glutaminyl-Proline; Prolyl-Glutamatsyl-Lysine; L-Prolinylglycine; Prolyl-Histidine; Prolyl-Histidyl-Tyrosine; Prolyl-Leucyl-Arginine; Prolyl-Lysyl-Proline; Prolyl-Phenylalanine; Prolyl-Prolyl-Arginine; Prolyl-Prolyl-Proline; Prostaglandin D2; Prostaglandin E1; Prostaglandin E2; Prostaglandin F2Alpha; Prostaglandin H2; Prostaglandin I2; Prolyl-Tryptophanyl-Lysine; Prolyl-Tryptophanyl-Threonine; Prolyl-Valyl-Glutamine; 5-Phospho-Alpha-D-Ribose 1-Diphosphate; Phosphatidylserine; O-Phospho-L-Serine; Psyllium; Psillium-Glycocholic Acid Complex; Psyllium-Taurocholic Acid Complex; Psyllium-Taurodeoxycholic Acid Complex; Pentadecanoic Acid; Putrescine; Pantetheine; pitavastatin; pitavastatin-lactone; pitavastatin-M13; pitavastatin-M3; pravastatin; pravastatin glucuronide; Pyridoxamine; Pyridoxal 5-Phosphate; Pyridoxal; Pyruvate; Ubiquinone-10; Ubiquinol-10; Quinolinic Acid; D-Ribulose; D-Ribitol; Fatty Acid Retinol; Retinal; 9-Cis-Retinol; 11-Cis-Retinol; Retinol; Retinoyl Glucuronide; D-Ribose; rosuvastatin; rosuvastatin-5S-lactone; Pa6; De-Fuc Form Of Pa6 (Wo Peptide Linkage); De-Fuc Form Of Pa6; sulphate-conjugate-3-methoxy-acetaminophen; Sialyl-Tn Antigen; L-Saccharopinate; Sarcosine; D-Sorbitol; Sebacicacid; L-Serine; Seryl-Arginyl-Alanine; Seryl-Arginyl-Tryptophan; Seryl-Cysteinyl-Arginine; Seryl-Glycyl-Glutamate; Seryl-Lysyl-Histidine; Seryl-Phenylalanyl-Lysine; Seryl-Tryptophanyl-Histidine; (S)-3-Sulfonatolactate; S-Sulfo-L-Cysteine; simvastatin lactone form; simvastatin dihydroxy acid form; Sulfite; Sphingosylphosphorylcholine; (2S,3R)-2-Azaniumyl-3-Hydroxyoctadecyl Phosphate; Sphinganine; Sphingosine; Sm (D18:0/24:1), Sphingomyelin; Sm (D18:1/14:0), Sphingomyelin; Sm (D18:1/15:0), Sphingomyelin; Sm (D18:1/16:1), Sphingomyelin; Sm (D18:1/16:0), Sphingomyelin; Sm (D18:1/17:0), Sphingomyelin; Sm (D18:1/18:1), Sphingomyelin; Sm (D18:1/18:0), Sphingomyelin; Sm (D18:1/20:1), Sphingomyelin; Sm (D18:1/20:0), Sphingomyelin; Sm (D18:1/21:0), Sphingomyelin; Sm (D18:1/22:1), Sphingomyelin; Sm (D18:1/22:0), Sphingomyelin; Sm (D18:1/23:0), Sphingomyelin; Sm (D18:0/24:0), Sphingomyelin; Sm (D18:0/25:0), Sphingomyelin; Sphingomyelin; Sphingosine 1-Phosphate; Spermidine; Spermine; Squalene; Serotonin; sulphate-conjugate of thiomethyl-acetaminophen; O-Octadecanoyl-R-Carnitine; Stearoyl Ethanolamide; Starch, Structure 1 (1,6-{7[1,4-Glc], 4[1,4-Glc]}); Starch, Structure 2 (1,6-{2[1,4-Glc], [1,4-Glc]}); Stearidonic Acid C18:4, N-3; Suberic Acid; Suberyl-Glycine; Succinylacetone; Succinate; Sucrose; Succinic Semialdehyde; sulphate-conjugate-acetaminophen; Tacrolimus; D-Tagatose; Triglyceride; Taurine; taurine conjugate of S-ibuprofen; Paclitaxel.
Boundary reactions, extracellular, leaves the system: Taurocholic acid 3-sulfate; Taurochenodeoxycholic acid 3-sulfate; Taurocholic acid; Thiocyanate; Taurodeoxycholic acid 3-sulfate; Taurochenodeoxycholate; Taurodeoxycholic Acid; Tetradecadienoyl Carnitine; Cia-5,8, Tetradecadienoic Acid; C14:0-Ethanolamide, Tetradecanoyl Ethanolamide; Tetradecenoyl Carnitine; 6Z,9Z,12Z,15Z,18Z,21Z-Tetracosahexaenoic Acid; 9Z,12Z,15Z,18Z,21Z-Tetracosapentaenoic Acid; 6Z,9Z,12Z,15Z,18Z-Tetracosapentaenoic Acid; 9Z,12Z,15Z,18Z-Tetracosatetraenoic Acid; 5,6,7,8-Tetrahydrobiopterin; 3Alpha,7Alpha,12Alpha-Trihydroxy-5Beta-Cholestanoate; 7Z,10Z-Hexadecadienoic Acid; 5,6,7,8-Tetrahydrofolate; Thiamin Monophosphate; Thiamine-Triphosphate; Threonyl-Arginyl-Tyrosine; Threonyl-Asparaginyl-Tyrosine; threo-isomer of fluvastain; Threonyl-Glutaminyl-Glutamate; Threonyl-Glutaminyl-Tyrosine; Threonyl-Histidinyl-Histidine; Threonyl-Isoleucyl-Arginine; Threonyl-Methionyl-Arginine; L-Threonate; Threonyl-Phenylalanyl-Arginine; Threonyl-Seryl-Arginine; Threonyl-Threonyl-Arginine; Threonyl-Tyrosyl-Methionine; Thymine; Thymidine; Taurohyocholic acid; N-(3alpha,6alpha,7alpha-Trihydroxy-5beta-cholan-24-oyl)taurine; L-Thyroxine; Tiglyl Glycine; trans-lactone-fluvastatin; Torasemide; Torasemide-M1; Torasemide-M3; Torasemide-M5; N6,N6,N6-Trimethyl-L-Lysine; Timnodonic Acid C20:5, N-3; Tolbutamide; Trehalose; Tridecanoyl Thanolamide (C13:0); 3,3,5-Triiodo-L-Thyronine; Triiodothyronine Sulfate; triol metabolite of pravastatin; Tryptophanyl-Alanyl-Proline; Tryptophanyl-Arginyl-Alanine; Tryptophanyl-Aspartyl-Aspartate; Tryptophanyl-Glutaminyl-Glutamine; Tryptophanyl-Glutamyl-Glycine; Tryptophanyl-Glutamyl-Leucine; Tryptophanyl-Glutamyl-Proline; Tryptophanyl-Glutamyl-Tyrosine; Tryptophanyl-Glycyl-Aspartate; Tryptophanyl-Glycyl-Leucine; Tryptophanyl-Glycyl-Phenylalanine; Tryptophanyl-Glycyl-Valine; Tryptophanyl-Histidyl-Methionine; Tryptophanyl-Isoleucyl-Lysine; Tryptophanyl-Isoleucyl-Tryptophan; Tryptophanyl-Leucyl-Valine; Tryptophanyl-Lysine; Tryptophanyl-Methionyl-Arginine; Tryptophanyl-Methionyl-Valine; Tryptophanyl-Phenylalanine; Tryptophanyl-Prolyl-Glycine; Tryptophanyl-Prolyl-Leucine; Tryptophanyl-Prolyl-Valine; Tryptophanyl-Seryl-Tyrosine; Tryptophanyl-Threonyl-Glutamate; Tryptophanyl-Threonyl-Isoleucine; Tryptophanyl-Threonyl-Tyrosine; Tryptophanyl-Tyrosyl-Glutamine; Tryptophanyl-Tyrosyl-Tyrosine; Tryptophanyl-Valyl-Aspartate; Tryptamine; thiomethyl-sulphoxide-acetaminophen-glucuronide; thiomethyl-sulphoxide-acetaminophen-sulphate; Testosterone; Testosterone 3-Glucosiduronic Acid; Testosterone Sulfate; Thiosulfate; Tetradecanoic Acid; 9E-Tetradecenoic Acid (N-C14:1); Tetradecenoylcarnitine(5); Tauroursodeoxycholic acid 3-sulfate; Thromboxane A2; Thromboxane B2; Tyramine; Tyramine O-Sulfate; L-Tyrosine; Tyrosyl-Alanine; Tyrosyl-Alaninyl-Phenylalanine; Tyrosyl-Arginyl-Glutamate; Tyrosyl-Arginyl-Serine; Tyrosyl-Aspartyl-Arginine; Tyrosyl-Cysteinyl-Glycine; Tyrosyl-Cysteinyl-Threonine; Tyrosyl-Glutamate; Tyrosyl-Leucyl-Arginine; Tyrosyl-Phenylalanyl-Tyrosine; Tyrosyl-Threonine; Tyrosyl-Tryptophanyl-Phenylalanine; Tyrosyl-Tyrosine; Tyrosyl-Valyl-Methionine; Ursocholic acid; 3alpha,7beta,12alpha-Trihydroxy-5beta-cholan-24-oic acid; 3alpha,7beta,12alpha-Trihydroxy-5beta-cholanic acid; 7beta-Hydroxyisocholic acid; 7-Epicholic acid; Ursodeoxycholic acid 3-sulfate; Uridine Diphosphate; Uridine-5'-Diphosphate-Glucose; Uridine-5'-Diphosphate-D-Galactose; Uridine-5'-Diphosphate-Glucuronate; Uridine-5'-Monophosphate; Uracil; Urate; Urocanate; Urea; Uridine; Uridine-5'-TrIphosphate; Vaccenic Acid; Valyl-Arginyl-Glycine; Valyl-Histidyl-Asparagine; Valyl-Leucyl-Phenylalanine; Valyl-Lysyl-Tyrosine; Valyl-Phenylalanyl-Arginine; Valyl-Prolyl-Tryptophan; Valyl-Seryl-Arginine; Valyl-Tryptophanyl-Phenylalanine; Valyl-Tryptophanyl-Valine; Valyl-Valine; Vanil-Lactate; Calciol; W-Hydroxyl Arachidonic Acid; Omega Hydroxy Dodecanoate (N-C12:0); Omega Hydroxy Hexadecanoate (N-C16:0); W Hydroxy Testosterone; Omega Hydroxy Tetradecanoate (N-C14:0); Xanthine; Xanthylic Acid; (24S)-24-Hydroxycholesterol; 25-Hydroxycholesterol; 27-Hydroxycholesterol; 5Beta-Cholestane-3Alpha,7Alpha,26-Triol; 7Alpha-Hydroxycholest-4-En-3-One.
Boundary reactions, extracellular, leaves the system: 7Alpha,12Alpha-Dihydroxycholest-4-En-3-One; 1-Vaccenoyl-Cholesterol, Cholesterol-Ester (18:1, Delta 11); 1-Linoleoyl-Cholesterol, Cholesterol-Ester (18:2, Delta 9, 12); 1-Gamma-Linolenoyl-Cholesterol, Cholesterol-Ester (18:3, Delta 6, 9, 12); Cholesteryl Arachidonate, Cholesterol-Ester (20:4, Delta 5,8,11,14); 1-Timnodnoyl-Cholesterol, Cholesterol-Ester (20:5, Delta 5,8,11,14,17); Cholesteryl Docosahexanoate, Cholesterol-Ester (22:6, Delta 4,7,10,13,16,19); (24S)-7Alpha,24-Dihydroxycholesterol; 7Alpha,25-Dihydroxycholesterol; 7Alpha,27-Dihydroxycholesterol; Xanthosine; Aldehydo-D-Xylose; Xylitol; D-Xylulose; L-Xylulose; (+)-Gama-Tocopherol; Zinc.
Boundary reactions, extracellular, both ways: Calcium; Chloride; D-Glucose; Water; Proton; L-Histidine; L-Isoleucine; Potassium; L-Leucine; L-Lysine; L-Methionine; Sodium; Ammonium; Oxygen; L-Phenylalanine; Orthophosphate; (R)-Pantothenate; Pyridoxine; All-Trans-Retinoate; Riboflavin; Sulfate; Thiamin; L-Threonine; L-Tryptophan; L-Valine.
Boundary reactions, extracellular, closed by default: Deoxycytidine; (R)-Lactate; Oxaloacetate.